Path2Models BMID000000141154: Sphingolipid metabolism
Organism: Haemophilus parainfluenzae (strain T3T1)
2 reactions and 1 gene.
The model assigns no subsystems; reactions are grouped by the KEGG pathway of their KEGG reaction, so a group may be only a fragment of its pathway. Arrows are two-way because the pipeline did not curate directions.

- H(+) + UDP + lactosyl-N-acylsphingosine ⇌ beta-D-glucosyl-(1<->1)-ceramide + UDP-alpha-D-galactose in the intracellular. UDP-galactose:beta-D-glucosyl-(1<->1)-ceramide beta-1,4-galactosyltransferase (EC 2.4.1.274, 2.4.1.275), encoded by PARA_19840.
- H2O + lactosyl-N-acylsphingosine ⇌ beta-D-glucosyl-(1<->1)-ceramide + D-galactopyranose in the intracellular. R06099 (EC 3.2.1.23), encoded by PARA_19840.